SRR9219861.asm1 (Gibbons-Lab/2021_microbiome_course_data): Xenobiotic tolerance
Organism: an organism or community that the file does not name
11 reactions and 4 genes.
The model file names no subsystems; reactions are grouped by the subsystem or pathway that their identifiers have in BiGG, VMH, KEGG or MetaCyc, so a group may be only a fragment of its pathway.

1. TNT nitroreductase 4 Hydroxylamino 2 6 dinitrotoluene (TNTR1)
   H+ + 2 NADPH + 2 4 6 Trinitrotoluene => 4 Hydroxylamino 2 6 dinitrotoluene + H2O + 2 NADP+  (cytosol)
   Genes: k141_252_45

2. 2 4 6 dinitrotoluene meisenheimer dihydrideTNT derived hydroxylamines condensation (TNTHAC1)
   4 Hydroxylamino 2 6 dinitrotoluene + 2 4 6 trinitrotoluene Meisenheimer dihydride complex => N N bis 3 5 dinitrotolyl amine + H2O + Nitrite  (cytosol)
   Genes: none (spontaneous)

3. N N bis 3 5 dinitrotolyl  amine extrusion pump (DNTAep)
   N N bis 3 5 dinitrotolyl amine [cytosol] + H+ [periplasm] => N N bis 3 5 dinitrotolyl amine [extracellular space] + H+ [cytosol]
   Genes: k141_161_18 and k141_250_18

4. TNT nitroreductase 4 Hydroxylamino 2 6 dinitrotoluene (TNTR1x)
   H+ + 2 NADH + 2 4 6 Trinitrotoluene => 4 Hydroxylamino 2 6 dinitrotoluene + H2O + 2 NAD+  (cytosol)
   Genes: k141_165_4 or k141_252_45

5. TNT nitroreductase 2 Hydroxylamino 4 6 dinitrotoluene (TNTR2)
   H+ + 2 NADPH + 2 4 6 Trinitrotoluene => 2 Hydroxylamino 4 6 dinitrotoluene + H2O + 2 NADP+  (cytosol)
   Genes: k141_252_45

6. 2 4 6 dinitrotoluene meisenheimer dihydrideTNT derived hydroxylamines condensation (TNTHAC2)
   2 Hydroxylamino 4 6 dinitrotoluene + 2 4 6 trinitrotoluene Meisenheimer dihydride complex => N 2 methyl 3 5 dinitrophenyl 4 methyl 3 5 dinitroaniline + H2O + Nitrite  (cytosol)
   Genes: none (spontaneous)

7. N  2 methyl 3 5 dinitrophenyl  4 methyl 3 5 dinitroaniline extrusion pump (MDNTHAep)
   N 2 methyl 3 5 dinitrophenyl 4 methyl 3 5 dinitroaniline [cytosol] + H+ [periplasm] => N 2 methyl 3 5 dinitrophenyl 4 methyl 3 5 dinitroaniline [extracellular space] + H+ [cytosol]
   Genes: k141_161_18 and k141_250_18

8. TNT nitroreductase 2 Hydroxylamino 4 6 dinitrotoluene (TNTR2x)
   H+ + 2 NADH + 2 4 6 Trinitrotoluene => 2 Hydroxylamino 4 6 dinitrotoluene + H2O + 2 NAD+  (cytosol)
   Genes: k141_252_45

9. TNT nitroreductase Meisenheimer monohydride complex forming (TNTR3)
   H+ + NADPH + 2 2 4 6 Trinitrotoluene => NADP+ + 2 2 4 6 Trinitrotoluene Meisenheimer monohydride complex  (cytosol)
   Genes: k141_252_45

10. TNT nitroreductase Meisenheimer dihydride complex forming (TNTR4)
   H+ + NADPH + 2 2 4 6 Trinitrotoluene Meisenheimer monohydride complex => NADP+ + 2 2 4 6 trinitrotoluene Meisenheimer dihydride complex  (cytosol)
   Genes: k141_252_45

11. 2 4 6 trinitrotoluene extrusion pump (TNTep)
   H+ [periplasm] + 2 4 6 Trinitrotoluene [cytosol] => H+ [cytosol] + 2 4 6 Trinitrotoluene [extracellular space]
   Genes: k141_161_18 and k141_250_18

Genes: k141_161_18, k141_250_18, k141_252_45, k141_165_4